Lactobacillus salivarius strain AH4231 (Tjmoutinho/Lactobacillus): Pyruvate metabolism
Organism: Ligilactobacillus salivarius
8 reactions and 12 genes.
The model file names no subsystems; reactions are grouped by the subsystem or pathway that their identifiers have in BiGG, VMH, KEGG or MetaCyc, so a group may be only a fragment of its pathway.

1. (R)-Lactate:ferricytochrome-c 2-oxidoreductase (rxn00146_c), EC 1.1.2.4
   2 Cytochrome c3+ + D-Lactate <-> Pyruvate + 2 H+ + 2 Cytochrome c2+  (cytosol)
   Genes: 1624__SBML_DOTGSBML_DOT__peg_._1976 or 1624__SBML_DOTGSBML_DOT__peg_._215

2. Pyruvate:oxygen 2-oxidoreductase (phosphorylating) (rxn00152_c), EC 1.2.3.3
   O2 + Phosphate + Pyruvate + H+ -> CO2 + H2O2 + Acetylphosphate  (cytosol)
   Genes: 1624__SBML_DOTGSBML_DOT__peg_._1400 or 1624__SBML_DOTGSBML_DOT__peg_._509

3. Acetyl phosphate phosphohydrolase (rxn00227_c), EC 3.6.1.7
   H2O + Acetylphosphate -> Phosphate + Acetate + H+  (cytosol)
   Genes: 1624__SBML_DOTGSBML_DOT__peg_._431

4. (R)-Lactate:NAD+ oxidoreductase (rxn00500_c), EC 1.1.1.28
   NAD + D-Lactate <-> NADH + Pyruvate + H+  (cytosol)
   Genes: (1624__SBML_DOTGSBML_DOT__peg_._1976 or 1624__SBML_DOTGSBML_DOT__peg_._215) or (1624__SBML_DOTGSBML_DOT__peg_._1976 or 1624__SBML_DOTGSBML_DOT__peg_._215)

5. (S)-Lactate:ferricytochrome-c 2-oxidoreductase (rxn00145_c), EC 1.1.2.3
   2 Cytochrome c3+ + L-Lactate <-> Pyruvate + 2 H+ + 2 Cytochrome c2+  (cytosol)
   Genes: 1624__SBML_DOTGSBML_DOT__peg_._1389 or 1624__SBML_DOTGSBML_DOT__peg_._1645 or 1624__SBML_DOTGSBML_DOT__peg_._616

6. Acetyl-CoA:formate C-acetyltransferase (rxn00157_c), EC 2.3.1.54
   Acetyl-CoA + Formate <-> CoA + Pyruvate  (cytosol)
   Genes: 1624__SBML_DOTGSBML_DOT__peg_._1962 or 1624__SBML_DOTGSBML_DOT__peg_._1961

7. oxaloacetate carboxy-lyase (pyruvate-forming) (rxn00162_c), EC 1.1.1.38, 1.1.1.40, 4.1.1.112
   Oxaloacetate + H+ -> CO2 + Pyruvate  (cytosol)
   Genes: 1624__SBML_DOTGSBML_DOT__peg_._650

8. (S)-malate:NAD+ oxidoreductase (decarboxylating) (rxn00159_c), EC 1.1.1.38, 1.1.1.39
   NAD + L-Malate -> NADH + CO2 + Pyruvate  (cytosol)
   Genes: 1624__SBML_DOTGSBML_DOT__peg_._1335